Purine metabolism in an organism or community that the file does not name
Subsystem of Cucumber (AsaLap/PlantGEMs), a genome-scale metabolic model of an organism or community that the file does not name. It holds 36 reactions and 82 genes.

reaction | equation | compartment | EC | gene rule | PMID
pyruvate kinase, putative | ADP_p + Phosphoenolpyruvate_p => ATP_p + Pyruvate_p | compartment p | 2.7.1.40 | CsGy3G044410.1 or CsGy4G011780.1 or CsGy5G019930.1 or CsGy4G011780.1 or CsGy5G019930.1 or CsGy6G024560.1 or CsGy6G024550.1 or CsGy4G011780.1 or CsGy5G019930.1 or CsGy4G011780.1 or CsGy5G019930.1 or CsGy4G011780.1 or CsGy5G019930.1 or CsGy5G019930.1 or CsGy4G011780.1 or CsGy3G044410.1 or CsGy3G021140.1 or CsGy4G011780.1 or CsGy5G019930.1 or CsGy5G019930.1 or CsGy4G011780.1 | -
adenylosuccinate lyase, putative / adenylosuccinase, putative | N6-(1,2-Dicarboxyethyl)-AMP <=> Fumarate + AMP_c | cytosol | 4.3.2.2 | CsGy5G007740.1 or CsGy5G007740.1 | -
adenylate kinase -related protein | AMP_c + ATP_c <=> 2 ADP_c | cytosol | 2.7.4.3 | CsGy6G004340.1 or CsGy1G009440.1 or CsGy1G000690.1 | -
pyruvate kinase, putative | ADP_c + Phosphoenolpyruvate_c => ATP_c + Pyruvate_c | cytosol | 2.7.1.40 | CsGy3G044410.1 or CsGy4G011780.1 or CsGy5G019930.1 or CsGy4G011780.1 or CsGy5G019930.1 or CsGy6G024560.1 or CsGy6G024550.1 or CsGy4G011780.1 or CsGy5G019930.1 or CsGy4G011780.1 or CsGy5G019930.1 or CsGy4G011780.1 or CsGy5G019930.1 or CsGy5G019930.1 or CsGy4G011780.1 or CsGy3G044410.1 or CsGy3G021140.1 or CsGy4G011780.1 or CsGy5G019930.1 or CsGy5G019930.1 or CsGy4G011780.1 | -
apyrase (APY1) | ATP_c + H2O_c => ADP_c + Orthophosphate_c | cytosol | 3.6.1.15, 3.6.1.3, 3.6.1.5, 3.6.1.8, 3.6.3.1, 3.6.3.10, 3.6.3.11, 3.6.3.12, 3.6.3.14, 3.6.3.15, 3.6.3.16, 3.6.3.17, 3.6.3.18, 3.6.3.19, 3.6.3.2, 3.6.3.20, 3.6.3.21, 3.6.3.22, 3.6.3.23, 3.6.3.24, 3.6.3.25, 3.6.3.26, 3.6.3.27, 3.6.3.28, 3.6.3.29, 3.6.3.3, 3.6.3.30, 3.6.3.31, 3.6.3.32, 3.6.3.33, 3.6.3.34, 3.6.3.35, 3.6.3.36, 3.6.3.37, 3.6.3.38, 3.6.3.39, 3.6.3.4, 3.6.3.40, 3.6.3.41, 3.6.3.42, 3.6.3.43, 3.6.3.44, 3.6.3.46, 3.6.3.47, 3.6.3.48, 3.6.3.49, 3.6.3.5, 3.6.3.50, 3.6.3.51, 3.6.3.52, 3.6.3.53, 3.6.3.6, 3.6.3.7, 3.6.3.8, 3.6.3.9, 3.6.4.1, 3.6.4.10, 3.6.4.11, 3.6.4.2, 3.6.4.3, 3.6.4.4, 3.6.4.5, 3.6.4.6, 3.6.4.7, 3.6.4.8, 3.6.4.9 | CsGy1G022220.1 or CsGy1G022220.1 or CsGy2G018330.1 or CsGy5G013270.1 or CsGy2G008800.1 or CsGy1G006220.1 or CsGy1G006230.1 or CsGy5G024270.1 or CsGy7G020980.1 or CsGy1G010570.1 or CsGy6G033120.1 or CsGy3G005180.1 or CsGy2G022510.1 or CsGy5G028100.1 or CsGy1G017560.1 or CsGy1G007850.1 or CsGy1G002070.1 or CsGy3G042070.1 or CsGy7G020980.1 or CsGy1G006230.1 or CsGy1G006220.1 or CsGy2G008800.1 or CsGy5G024270.1 or CsGy2G008800.1 or CsGy5G024270.1 or CsGy1G006230.1 or CsGy1G006220.1 or CsGy7G020980.1 or CsGy7G020980.1 or CsGy1G006220.1 or CsGy2G008800.1 or CsGy1G006230.1 or CsGy5G024270.1 or CsGy5G022670.1 or CsGy4G010520.1 or CsGy5G002770.1 or CsGy2G008800.1 or CsGy5G024270.1 or CsGy1G006230.1 or CsGy1G006220.1 or CsGy7G020980.1 or CsGy7G020980.1 or CsGy1G006230.1 or CsGy1G006220.1 or CsGy2G008800.1 or CsGy5G024270.1 or CsGy3G010940.1 or CsGy2G020400.1 or CsGy7G000980.1 or CsGy7G020080.1 or CsGy7G019330.1 or CsGy2G022510.1 or CsGy1G017560.1 or CsGy5G028100.1 or CsGy2G006330.1 or CsGy1G007850.1 or CsGy1G002070.1 or CsGy3G042070.1 or CsGy1G017560.1 or CsGy2G022510.1 or CsGy5G028100.1 or CsGy1G002070.1 or CsGy3G042070.1 or CsGy1G007850.1 or CsGy2G022510.1 or CsGy1G017560.1 or CsGy2G006330.1 or CsGy5G028100.1 or CsGy4G001710.1 or CsGy3G042070.1 or CsGy1G002070.1 or CsGy1G007850.1 or CsGy1G020280.1 or CsGy2G006450.1 or CsGy7G000210.1 or CsGy2G020290.1 or CsGy6G015640.1 or CsGy6G028400.1 or CsGy4G023080.1 or CsGy5G013230.1 or CsGy3G035890.1 or CsGy2G022510.1 or CsGy1G017560.1 or CsGy2G006330.1 or CsGy5G028100.1 or CsGy3G042070.1 or CsGy4G001710.1 or CsGy1G002070.1 or CsGy1G007850.1 or CsGy2G002410.1 or CsGy6G015640.1 or CsGy7G000210.1 or CsGy2G020290.1 or CsGy1G005810.1 or CsGy3G035890.1 or CsGy5G013230.1 or CsGy4G023080.1 or CsGy6G028400.1 or CsGy3G023710.1 or CsGy7G020980.1 or CsGy1G006220.1 or CsGy2G008800.1 or CsGy1G006230.1 or CsGy5G024270.1 or CsGy7G020160.1 or CsGy2G006710.1 or CsGy2G003160.1 or CsGy7G014450.1 or CsGy2G003160.1 or CsGy7G014450.1 or CsGy2G006710.1 or CsGy7G020160.1 or CsGy2G008800.1 or CsGy5G024270.1 or CsGy1G006230.1 or CsGy1G006220.1 or CsGy7G020980.1 or CsGy1G006230.1 or CsGy1G006220.1 or CsGy2G008800.1 or CsGy5G024270.1 or CsGy7G020980.1 or CsGy3G036760.1 or CsGy3G036760.1 or CsGy3G035140.1 or CsGy1G017560.1 or CsGy2G022510.1 or CsGy5G028100.1 or CsGy1G002070.1 or CsGy1G007850.1 or CsGy3G042070.1 or CsGy5G028100.1 or CsGy1G002070.1 or CsGy1G007850.1 or CsGy2G022510.1 or CsGy1G017560.1 or CsGy3G042070.1 or CsGy3G035890.1 or CsGy5G013230.1 or CsGy4G023080.1 or CsGy6G028400.1 or CsGy5G028100.1 or CsGy2G022510.1 or CsGy1G017560.1 or CsGy1G002070.1 or CsGy1G007850.1 or CsGy3G042070.1 or CsGy7G014450.1 or CsGy2G003160.1 or CsGy7G020160.1 or CsGy2G006710.1 or CsGy1G022220.1 or CsGy1G010570.1 or CsGy6G033120.1 or CsGy3G005180.1 or CsGy1G015510.1 or CsGy3G023710.1 or CsGy7G020160.1 or CsGy2G006710.1 or CsGy2G003160.1 or CsGy7G014450.1 or CsGy3G035890.1 or CsGy2G006450.1 or CsGy2G022510.1 or CsGy1G017560.1 or CsGy5G028100.1 or CsGy3G042070.1 or CsGy1G007850.1 or CsGy1G002070.1 or CsGy6G028400.1 or CsGy4G023080.1 or CsGy5G013230.1 or CsGy3G035890.1 or CsGy7G000210.1 or CsGy2G020290.1 or CsGy6G015640.1 or CsGy5G019310.1 or CsGy5G025180.1 or CsGy5G019310.1 or CsGy5G025180.1 or CsGy5G019310.1 or CsGy5G025180.1 or CsGy7G004450.1 or CsGy6G036700.1 or CsGy3G010430.1 or CsGy2G022510.1 or CsGy1G017560.1 or CsGy2G006330.1 or CsGy5G028100.1 or CsGy4G001710.1 or CsGy3G042070.1 or CsGy1G007850.1 or CsGy1G002070.1 or CsGy2G002410.1 or CsGy5G028100.1 or CsGy1G007850.1 or CsGy1G002070.1 or CsGy2G022510.1 or CsGy1G017560.1 or CsGy3G042070.1 | -
nucleoside diphosphate kinase 1 (NDK1) | GDP + ATP_c <=> GTP_c + ADP_c | cytosol | 2.7.4.6 | CsGy4G006330.1 or CsGy1G009260.1 | -
guanylate kinase, putative | GMP + ATP_c <=> ADP_c + GDP | cytosol | 2.7.4.8 | CsGy3G013730.1 or CsGy3G013720.1 | -
nucleoside diphosphate kinase 1 (NDK1) | IDP + ATP_c <=> ITP + ADP_c | cytosol | 2.7.4.6 | CsGy4G006330.1 or CsGy1G009260.1 | -
nucleoside diphosphate kinase 1 (NDK1) | dADP + ATP_c <=> dATP_c + ADP_c | cytosol | 2.7.4.6 | CsGy4G006330.1 or CsGy1G009260.1 | -
nucleoside diphosphate kinase 1 (NDK1) | dGDP + ATP_c <=> dGTP_c + ADP_c | cytosol | 2.7.4.6 | CsGy4G006330.1 or CsGy1G009260.1 | -
ribonucleoside-diphosphate reductase small chain, putative / ribonucleotide reductase, putative | Thioredoxin + ADP_c => dADP + Oxidized thioredoxin + H2O_c | cytosol | 1.17.4.1 | CsGy6G026310.1 or CsGy3G024440.1 or CsGy3G024440.1 | -
acid phosphatase survival protein SurE, putative | AMP_c + H2O_c => Adenosine + Orthophosphate_c | cytosol | 3.1.3.5 | CsGy3G038770.1 or CsGy3G013300.1 | -
adenosine/AMP deaminase family protein | Adenosine + H2O_c => Inosine + NH3_c | cytosol | 3.5.4.4 | CsGy6G033210.1 | -
GMP synthase [glutamine-hydrolyzing], putative / glutamine amidotransferase, putative | ATP_c + Xanthosine 5'-phosphate + NH3_c => AMP_c + Pyrophosphate_c + GMP | cytosol | 6.3.5.2 | CsGy5G002620.1 | -
ribose-phosphate pyrophosphokinase 2 / phosphoribosyl diphosphate synthetase 2 (PRS2) | D-Ribose 5-phosphate + ATP_c <=> AMP_c + 5-Phospho-alpha-D-ribose 1-diphosphate | cytosol | 2.7.6.1 | CsGy3G044430.1 or CsGy3G001830.1 or CsGy3G044430.1 or CsGy3G001830.1 | -
amidophosphoribosyltransferase / glutamine phosphoribosylpyrophosphate amidotransferase / phosphoribosyldiphosphate 5-amidotransferase | L-Glutamine_c + 5-Phospho-alpha-D-ribose 1-diphosphate + H2O_c => 5-Phosphoribosylamine + Pyrophosphate_c + L-Glutamate_c | cytosol | 2.4.2.14 | CsGy2G012880.1 or CsGy2G012880.1 or CsGy2G012880.1 | -
phosphoribosylamine--glycine ligase (PUR2) | ATP_c + 5-Phosphoribosylamine + Glycine_c => 5'-Phosphoribosylglycinamide + ADP_c + Orthophosphate_c | cytosol | 6.3.4.13 | CsGy3G006530.1 | -
nucleoside diphosphate kinase 1 (NDK1) | dIDP + ATP_c <=> dITP + ADP_c | cytosol | 2.7.4.6 | CsGy4G006330.1 or CsGy1G009260.1 | -
phosphoribosylamidoimidazole-succinocarboxamide synthase / SAICAR synthetase (PUR7) | ATP_c + 1-(5-Phospho-D-ribosyl)-5-amino-4-imidazolecarboxylate + L-Aspartate_c <=> ADP_c + Orthophosphate_c + 1-(5'-Phosphoribosyl)-5-amino-4-(N-succinocarboxamide)-imidazole | cytosol | 6.3.2.6 | CsGy2G021070.1 | -
adenylosuccinate lyase, putative / adenylosuccinase, putative | 1-(5'-Phosphoribosyl)-5-amino-4-(N-succinocarboxamide)-imidazole <=> 1-(5'-Phosphoribosyl)-5-amino-4-imidazolecarboxamide + Fumarate | cytosol | 4.3.2.2 | CsGy5G007740.1 or CsGy5G007740.1 | -
acid phosphatase survival protein SurE, putative | dGMP + H2O_c <=> Deoxyguanosine + Orthophosphate_c | cytosol | 3.1.3.5 | CsGy3G038770.1 or CsGy3G013300.1 | -
acid phosphatase survival protein SurE, putative | dAMP + H2O_c <=> Deoxyadenosine + Orthophosphate_c | cytosol | 3.1.3.5 | CsGy3G038770.1 or CsGy3G013300.1 | -
adenosine/AMP deaminase family protein | Deoxyadenosine + H2O_c <=> Deoxyinosine + NH3_c | cytosol | 3.5.4.4 | CsGy6G033210.1 | -
acid phosphatase survival protein SurE, putative | GMP + H2O_c => Guanosine + Orthophosphate_c | cytosol | 3.1.3.5 | CsGy3G038770.1 or CsGy3G013300.1 | -
acid phosphatase survival protein SurE, putative | IMP + H2O_c => Inosine + Orthophosphate_c | cytosol | 3.1.3.5 | CsGy3G038770.1 or CsGy3G013300.1 | -
inosine-5'-monophosphate dehydrogenase, putative | IMP + NAD+ + H2O_c <=> Xanthosine 5'-phosphate + NADH + H+_c | cytosol | 1.1.1.205 | CsGy7G010400.1 or CsGy7G010400.1 | -
GMP synthase [glutamine-hydrolyzing], putative / glutamine amidotransferase, putative | ATP_c + Xanthosine 5'-phosphate + L-Glutamine_c + H2O_c => AMP_c + Pyrophosphate_c + GMP + L-Glutamate_c | cytosol | 6.3.5.2 | CsGy5G002620.1 | -
acid phosphatase survival protein SurE, putative | Xanthosine 5'-phosphate + H2O_c => Xanthosine + Orthophosphate_c | cytosol | 3.1.3.5 | CsGy3G038770.1 or CsGy3G013300.1 | -
xanthine dehydrogenase, putative | Hypoxanthine + Oxygen_c + H2O_c => Xanthine + H2O2 | cytosol | 1.17.1.4, 1.17.3.2, 1.17.3.2 | CsGy1G029670.1 | -
xanthine dehydrogenase, putative | Xanthine + NADH => Hypoxanthine + NAD+ + H2O_c | cytosol | 1.17.1.4, 1.17.3.2, 1.17.3.2 | CsGy1G029670.1 | -
xanthine dehydrogenase, putative | Xanthine + NAD+ + H2O_c => Urate + NADH + H+_c | cytosol | 1.17.1.4, 1.17.3.2, 1.17.3.2 | CsGy1G029670.1 | -
xanthine dehydrogenase, putative | Xanthine + H2O_c + Oxygen_c => Urate + H2O2 | cytosol | 1.17.1.4, 1.17.3.2, 1.17.3.2 | CsGy1G029670.1 | -
sulfate adenylyltransferase 3 / ATP-sulfurylase 3 (APS3) | ATP_c + Sulfate_c => Pyrophosphate_c + Adenylyl sulfate | cytosol | 2.7.7.4 | CsGy2G010950.1 or CsGy3G040860.1 or CsGy2G010950.1 or CsGy3G040860.1 | -
ribonucleoside-diphosphate reductase small chain, putative / ribonucleotide reductase, putative | GDP + Thioredoxin => dGDP + Oxidized thioredoxin + H2O_c | cytosol | 1.17.4.1 | CsGy6G026310.1 or CsGy3G024440.1 or CsGy3G024440.1 | -
phosphoribosylaminoimidazole carboxylase family protein / AIR carboxylase family protein | 1-(5-Phospho-D-ribosyl)-5-amino-4-imidazolecarboxylate <=> Aminoimidazole ribotide + CO2_c | cytosol | 4.1.1.21 | CsGy2G024420.1 | -
2,3-biphosphoglycerate-independent phosphoglycerate mutase family protein / phosphoglyceromutase family protein | 5-Amino-4-imidazole carboxylate => 5-Aminoimidazole + CO2_c | cytosol | 4.1.1.- | CsGy5G029230.1 | -

Genes: CsGy1G022220.1, CsGy2G018330.1, CsGy5G013270.1, CsGy2G008800.1, CsGy1G006220.1, CsGy1G006230.1, CsGy5G024270.1, CsGy7G020980.1, CsGy1G010570.1, CsGy6G033120.1, CsGy3G005180.1, CsGy2G022510.1, CsGy5G028100.1, CsGy1G017560.1, CsGy1G007850.1, CsGy1G002070.1, CsGy3G042070.1, CsGy5G022670.1, CsGy4G010520.1, CsGy5G002770.1, CsGy3G010940.1, CsGy2G020400.1, CsGy7G000980.1, CsGy7G020080.1, CsGy7G019330.1, CsGy2G006330.1, CsGy4G001710.1, CsGy1G020280.1, CsGy2G006450.1, CsGy7G000210.1, CsGy2G020290.1, CsGy6G015640.1, CsGy6G028400.1, CsGy4G023080.1, CsGy5G013230.1, CsGy3G035890.1, CsGy2G002410.1, CsGy1G005810.1, CsGy3G023710.1, CsGy7G020160.1, CsGy2G006710.1, CsGy2G003160.1, CsGy7G014450.1, CsGy3G036760.1, CsGy3G035140.1, CsGy1G015510.1, CsGy5G019310.1, CsGy5G025180.1, CsGy7G004450.1, CsGy6G036700.1, CsGy3G010430.1, CsGy6G004340.1, CsGy1G009440.1, CsGy1G000690.1, CsGy3G038770.1, CsGy3G013300.1, CsGy3G044410.1, CsGy4G011780.1, CsGy5G019930.1, CsGy6G024560.1, CsGy6G024550.1, CsGy3G021140.1, CsGy4G006330.1, CsGy1G009260.1, CsGy3G013730.1, CsGy3G013720.1, CsGy2G010950.1, CsGy3G040860.1, CsGy3G044430.1, CsGy3G001830.1, CsGy2G012880.1, CsGy5G007740.1, CsGy7G010400.1, CsGy5G002620.1, CsGy6G033210.1, CsGy1G029670.1, CsGy6G026310.1, CsGy3G024440.1, CsGy3G006530.1, CsGy2G024420.1, CsGy2G021070.1, CsGy5G029230.1